Organism: Homo sapiens
Category: Metabolite Pathway / Metabolic

## Summary
A triglyceride (TG, triacylglycerol, TAG, or triacylglyceride) is an ester derived from glycerol and three fatty acids. Triglycerides are the main constituents of body fat in humans and other animals, as well as vegetable fat. They are also present in the blood to enable the bidirectional transference of adipose fat and blood glucose from the liver, and are a major component of human skin oils. (Wikipedia) De novo biosynthesis of triglycerides is also known as the phosphatidic acid pathway, and it is mainly associated with the liver and adipose tissue. All membrane-localized enzymes are coloured dark green in the image. First, dihydroxyacetone phosphate (or glycerone phosphate) from glycolysis is used by the cytosolic enzyme glycerol-3-phosphate dehydrogenase [NAD(+)] to synthesize sn-glycerol 3-phosphate. Second, the mitochondrial outer membrane enzyme glycerol-3-phosphate acyltransferase esterifies an acyl-group to the sn-1 position of sn-glycerol 3-phosphate to form 1-acyl-sn-glycerol 3-phosphate (lysophosphatidic acid or LPA). The next three steps are localized to the endoplasmic reticulum membrane. The enzyme 1-acyl-sn-glycerol-3-phosphate acyltransferase converts LPA into phosphatidic acid (1,2-diacyl-sn-glycerol 3-phosphate) by esterifying an acyl-group to the sn-2 position of the glycerol backbone. Next, magnesium-dependent phosphatidate phosphatase catalyzes the conversion of phosphatidic acid into diacylglycerol. Last, the enzyme diacylglycerol O-acyltransferase synthesizes triacylglycerol from diacylglycerol and a fatty acyl-CoA.

## Reactions and transport
1. NADH + Dihydroxyacetone phosphate + Hydrogen Ion => NAD + Glycerol 3-phosphate; catalyst: Glycerol-3-phosphate dehydrogenase [NAD(+)], cytoplasmic (GPD1)
2. Tetradecanoyl-CoA + Glycerol 3-phosphate => Coenzyme A + LPA(14:0/0:0); catalyst: Glycerol-3-phosphate acyltransferase 1, mitochondrial (GPAM)
3. LPA(14:0/0:0) + cis-Vaccenoyl-CoA => Coenzyme A + PA(14:0/18:1(11Z)); catalyst: 1-acyl-sn-glycerol-3-phosphate acyltransferase alpha (AGPAT1)
4. Water + PA(14:0/18:1(11Z)) => DG(14:0/18:1(11Z)/0:0) + Phosphate; catalyst: Phosphatidate phosphatase LPIN1 (LPIN1)
5. Osbondoyl-CoA + DG(14:0/18:1(11Z)/0:0) => Coenzyme A + TG(14:0/18:1(11Z)/22:5(4Z,7Z,10Z,13Z,16Z)); catalyst: Diacylglycerol O-acyltransferase 1 (DGAT1)

## Linked pathways
Glycolysis via Dihydroxyacetone phosphate

## Proteins
Glycerol-3-phosphate acyltransferase 1, mitochondrial (GPAM, Q9HCL2); Glycerol-3-phosphate dehydrogenase [NAD(+)], cytoplasmic (GPD1, P21695); 1-acyl-sn-glycerol-3-phosphate acyltransferase alpha (AGPAT1, Q99943); Diacylglycerol O-acyltransferase 1 (DGAT1, O75907); Phosphatidate phosphatase LPIN1 (LPIN1, Q14693)

## Metabolites
Coenzyme A; DG(14:0/18:1(11Z)/0:0); Dihydroxyacetone phosphate; Glycerol 3-phosphate; Hydrogen Ion; LPA(14:0/0:0); NAD; NADH; Osbondoyl-CoA; PA(14:0/18:1(11Z)); Phosphate; TG(14:0/18:1(11Z)/22:5(4Z,7Z,10Z,13Z,16Z)); Tetradecanoyl-CoA; Water; cis-Vaccenoyl-CoA

## References
PMID 18238778, PMID 21873652, PMID 16214399, PMID 8944226, PMID 24549054, PMID 7772607, PMID 14702039, PMID 17974005

Pathway: De Novo Triacylglycerol Biosynthesis TG(14:0/18:1(11Z)/22:5(4Z,7Z,10Z,13Z,16Z)) (SMP0016457, PW017332)